One subsystem of Andres (Talon-Jost/SynCom), a genome-scale metabolic model of an organism or community that the file does not name: 4 reactions and 3 genes.

reaction | equation | compartment | EC | gene rule | PMID
5-Methyltetrahydropteroyltri-L-glutamate:L-homocysteine S-methyltransferase | Homocysteine + 5-Methyltetrahydropteroyltri-L-glutamate -> L-Methionine + Tetrahydropteroyltri-L-glutamate | cytosol | 2.1.1.14 | gnl_DSMZ_unitig_0_quiver_consensus_2408137_2410416 | -
ATP:L-methionine S-adenosyltransferase | H2O + ATP + L-Methionine -> PPi + Phosphate + H+ + S-Adenosyl-L-methionine | cytosol | 2.5.1.6, 2.4.2.13 | gnl_DSMZ_unitig_0_quiver_consensus_6555667_6556854 | -
5-methyltetrahydropteroyltri-L-glutamate:L-selenohomocysteine Se-methyltransferase | 5-Methyltetrahydropteroyltri-L-glutamate + Selenohomocysteine <-> Tetrahydropteroyltri-L-glutamate + Selenomethionine | cytosol | 2.1.1.14 | gnl_DSMZ_unitig_0_quiver_consensus_2408137_2410416 or gnl_DSMZ_unitig_0_quiver_consensus_4209355_4212930 | -
ATP:L-selenomethione S-adenosyltransferase | H2O + ATP + Selenomethionine -> PPi + Phosphate + H+ + Se-Adenosylselenomethionine | cytosol | 2.5.1.6, 2.4.2.13 | gnl_DSMZ_unitig_0_quiver_consensus_6555667_6556854 | -

Genes: gnl_DSMZ_unitig_0_quiver_consensus_6555667_6556854, gnl_DSMZ_unitig_0_quiver_consensus_2408137_2410416, gnl_DSMZ_unitig_0_quiver_consensus_4209355_4212930

Subsystem: S-adenosyl-L-methionine cycle II